Nitrogen cycle - Methylocystis parvus
KEGG pathway mpar01310
Organism: Methylocystis parvus (Prokaryotes > Bacteria > Alphaproteobacteria > Methylocystis)
The steps and any description are KEGG's general ones. This genome's genes are matched to them by orthology.
Only part of this genome's gene assignments is listed here.
Class: Pathway map

[Assimilatory nitrate reduction, nitrate => ammonia (module M00531, complete in this genome)]
(1) Nitrate => Nitrite. Nitrite + Acceptor + H2O <=> Nitrate + Reduced acceptor (R00798, EC 1.7.99.-). Catalysed by assimilatory nitrate reductase catalytic subunit: F7D14_04225.
(2) Nitrite => Ammonia. Ammonia + 2 H2O + 6 Oxidized ferredoxin <=> Nitrite + 6 Reduced ferredoxin + 6 H+ (R00790, EC 1.7.7.1). Catalysed by ferredoxin-nitrite reductase: F7D14_04235. Alternatively: Ammonia + 3 NAD+ + 2 H2O <=> Nitrite + 3 NADH + 3 H+ (R00787, EC 1.7.1.4). Catalysed by nitrite reductase [NAD(P)H] large subunit: F7D14_04240. Alternatively: Ammonia + 3 NADP+ + 2 H2O <=> Nitrite + 3 NADPH + 3 H+ (R00789, EC 1.7.1.4). Catalysed by nitrite reductase [NAD(P)H] large subunit: F7D14_04240.

[Nitrification, ammonia => nitrite (module M00528, partly present)]
(1) Ammonia => Hydroxylamine. Ammonia + Oxygen + Ubiquinol <=> Hydroxylamine + H2O + Ubiquinone (R00148, EC 1.14.99.39). Catalysed by methane/ammonia monooxygenase subunit B: F7D14_03100, F7D14_11660, F7D14_16690; methane/ammonia monooxygenase subunit C: F7D14_03110, F7D14_04420, F7D14_05030, F7D14_11670, F7D14_16700, F7D14_17670, F7D14_17815.
(2) Hydroxylamine => Nitrite. Hydroxylamine + H2O + 4 Ferricytochrome c <=> Nitrite + 4 Ferrocytochrome c + 5 H+ (R10164, EC 1.7.2.6). Catalysed by hydroxylamine dehydrogenase: F7D14_18670.

[Further reactions]
Nitrogen => Ammonia. 16 ATP + Nitrogen + 8 Reduced ferredoxin + 8 H+ + 16 H2O <=> 16 Orthophosphate + 16 ADP + 8 Oxidized ferredoxin + 2 Ammonia + Hydrogen (R05185, EC 1.18.6.1). Catalysed by nitrogenase molybdenum-iron protein alpha chain: nifD (F7D14_19125); nitrogenase iron protein NifH: nifH (F7D14_08695), nifH (F7D14_19120); nitrogenase molybdenum-iron protein beta chain: nifK (F7D14_19130).
Nitrogen => Ammonia. 12 Reduced ferredoxin + 12 H+ + Nitrogen + 40 ATP + 40 H2O <=> 12 Oxidized ferredoxin + 3 Hydrogen + 2 Ammonia + 40 ADP + 40 Orthophosphate (R12084, EC 1.18.6.2). Catalysed by vanadium-dependent nitrogenase alpha chain: vnfD (F7D14_08705); vanadium-dependent nitrogenase beta chain: F7D14_08715; vanadium nitrogenase delta subunit: vnfG (F7D14_08710).
Nitric oxide => Nitrous oxide. 2 Nitric oxide + 2 Ferrocytochrome c + 2 H+ <=> Nitrous oxide + 2 Ferricytochrome c + H2O (R00294, EC 1.7.2.5). Catalysed by nitric oxide reductase subunit B: F7D14_08990.

[Modules complete in this genome]
Assimilatory nitrate reduction, nitrate => ammonia (M00531)
Nitrogen fixation, nitrogen => ammonia (M00175)
